Sulfur metabolism - Chlamydia psittaci 01DC11
KEGG pathway chs00920
Organism: Chlamydia psittaci 01DC11 (Prokaryotes > Bacteria > Chlamydiota > Chlamydia)
Derived from the reference map by orthology, which does not show that the pathway is active here.
Class: Metabolism > Energy metabolism

Sulfur is an essential element for life and the metabolism of organic sulfur compounds plays an important role in the global sulfur cycle. Sulfur occurs in various oxidation states ranging from +6 in sulfate to -2 in sulfide (H2S). Sulfate reduction can occur in both an energy consuming assimilatory pathway and an energy producing dissimilatory pathway. The assimilatory pathway, which is found in a wide range of organisms, produces reduced sulfur compounds for the biosynthesis of S-containing amino acids and does not lead to direct excretion of sulfide. In the dissimilatory pathway, which is restricted to obligatory anaerobic bacterial and archaeal lineages, sulfate (or sulfur) is the terminal electron acceptor of the respiratory chain producing large quantities of inorganic sulfide. Both pathways start from the activation of sulfate by reaction with ATP to form adenylyl sulfate (APS). In the assimilatory pathway APS is converted to 3'-phosphoadenylyl sulfate (PAPS) and then reduced to sulfite, and sulfite is further reduced to sulfide by the assimilatory sulfite reductase. In the dissimilatory pathway APS is directly reduced to sulfite, and sulfite is further reduced to sulfide by the dissimilatory sulfite reductase. The capacity for oxidation of sulfur is quite widespread among bacteria and archaea, comprising phototrophs and chemolithoautotrophs. The SOX (sulfur-oxidation) system is a well-known sulfur oxidation pathway and is found in both photosynthetic and non-photosynthetic sulfur-oxidizing bacteria. Green sulfur bacteria and purple sulfur bacteria carry out anoxygenic photosynthesis with reduced sulfur compounds such as sulfide and elemental sulfur, as well as thiosulfate (in some species with the SOX system), as the electron donor for photoautotrophic growth. In some chemolithoautotrophic sulfur oxidizers (such as Thiobacillus denitrificans), it has been suggested that dissimilatory sulfur reduction enzymes operate in the reverse direction, forming a sulfur oxidation pathway from sulfite to APS and then to sulfate.

[Reactions]
* Sulfite <=> Hydrogen sulfide. Hydrogen sulfide + 3 NADP+ + 3 H2O <=> Sulfite + 3 NADPH + 3 H+ (R00858, EC 1.8.1.2). Catalysed by sulfite reductase (NADPH) flavoprotein alpha-component: CPS0A_0225.
* 3'-Phosphoadenylyl sulfate => Adenylyl sulfate. 3'-Phosphoadenylyl sulfate + H2O <=> Adenylyl sulfate + Orthophosphate (R00508, EC 3.1.3.7). Catalysed by 3'(2'), 5'-bisphosphate nucleotidase: CPS0A_0915.

[Compounds on the reference map, across all species]
Acetate; Succinate; 3'-Phosphoadenylyl sulfate; Adenosine 3',5'-bisphosphate; Sulfate; L-Serine; Acetaldehyde; Sulfur; Sulfite; L-Cysteine; L-Homocysteine; Adenylyl sulfate; Taurine; L-Homoserine; Hydrogen sulfide; Thiosulfate; Methanethiol; Dimethyl sulfide; O-Acetyl-L-serine; O-Succinyl-L-homoserine; Trithionate; Tetrathionate; 2-(Methylthio)ethanesulfonate; S,S-Dimethyl-beta-propiothetin; 3-(Methylthio)propanoate; Dimethyl sulfone; Dimethyl sulfoxide; Methanesulfonic acid; Alkanesulfonate; S-Sulfanylglutathione; Polysulfide; 3-(Methylthio)propanoyl-CoA; 3-(Methylthio)acryloyl-CoA; Protein-trisulfide

[Related pathways]
* Glycine, serine and threonine metabolism; Cysteine and methionine metabolism; Methane metabolism
